A KEGG organism pathway
Organism: Corynebacterium ulcerans 05146 (Prokaryotes > Bacteria > Actinomycetota > Corynebacterium)
Projected from a reference pathway through KEGG orthologs, so not all of it need apply to this organism.
Only part of this genome's gene assignments is listed here.

Reactions:
- 1D-myo-Inositol 3-phosphate => myo-Inositol. 1D-myo-Inositol 3-phosphate + H2O <=> myo-Inositol + Orthophosphate (R01187, EC 3.1.3.25). Catalysed by myo-inositol-1(or 4)-monophosphatase: suhB (Cul05146_1348), impA2 (Cul05146_1512).
- Inositol 1-phosphate => myo-Inositol. Inositol 1-phosphate + H2O <=> myo-Inositol + Orthophosphate (R01185, EC 3.1.3.25). Catalysed by myo-inositol-1(or 4)-monophosphatase: suhB, impA2.
- Glycerone phosphate => D-Glyceraldehyde 3-phosphate. D-Glyceraldehyde 3-phosphate <=> Glycerone phosphate (R01015, EC 5.3.1.1). Catalysed by triosephosphate isomerase (TIM): tpiA (Cul05146_1244).
- 1D-myo-Inositol 3-phosphate => 1-Phosphatidyl-1D-myo-inositol 3-phosphate. 1D-myo-Inositol 3-phosphate + CDP-diacylglycerol <=> 1-Phosphatidyl-1D-myo-inositol 3-phosphate + CMP (R13328, EC 2.7.8.-). Catalysed by phosphatidylinositol phosphate synthase: Cul05146_1323.
- myo-Inositol 4-phosphate => myo-Inositol. myo-Inositol 4-phosphate + H2O <=> myo-Inositol + Orthophosphate (R01186, EC 3.1.3.25). Catalysed by myo-inositol-1(or 4)-monophosphatase: suhB, impA2.
- D-Glucose 6-phosphate <=> 1D-myo-Inositol 3-phosphate (R07324, EC 5.5.1.4). Catalysed by myo-inositol-1-phosphate synthase: ino1 (Cul05146_0097).

The pathway described above: Inositol phosphate metabolism - Corynebacterium ulcerans 05146
KEGG pathway cuz00562
Class: Metabolism > Carbohydrate metabolism
